AGORA 1.03 Bacteroides pectinophilus ATCC 43243: Heme synthesis
Organism: Bacteroides pectinophilus ATCC 43243
5 reactions and 1 gene.

1. Coproporphyrinogen Oxidase (O2 Required), EC 1.3.3.3
   Coproporphyrinogen III + 2 H+ + O2 => 2 CO2 + 2 H2O + Protoporphyrinogen IX  (cytosol)
   Genes: 483218.5.peg.2037

2. glutamate-1-semialdehyde aminotransferase, EC 5.4.3.8
   L-Glutamate 1-semialdehyde <=> 5-Amino-4-oxopentanoate  (cytosol)

3. Porphobilinogen Synthase, EC 4.2.1.24
   2 5-Amino-4-oxopentanoate => 2 H2O + H+ + Porphobilinogen  (cytosol)

4. Hydroxymethylbilane Synthase, EC 2.5.1.61, 4.3.1.8
   H2O + 4 Porphobilinogen => Hydroxymethylbilane + 4 Ammonium  (cytosol)

5. Uroporphyrinogen-Iii Synthase, EC 4.2.1.75
   Hydroxymethylbilane => H2O + Uroporphyrinogen III  (cytosol)